Pathway: Polyketide sugar unit biosynthesis - Hymenobacter sp. APR13
KEGG pathway hym00523
Organism: Hymenobacter sp. APR13 (Prokaryotes > Bacteria > Bacteroidota > Hymenobacter)
The steps and any description are KEGG's general ones. This genome's genes are matched to them by orthology.
Class: Metabolism > Metabolism of terpenoids and polyketides

dTDP-L-Rha biosynthesis, Glc-1P => dTDP-L-Rha (module M00793, complete in this genome):
1) D-Glucose 1-phosphate => dTDP-glucose. dTTP + D-Glucose 1-phosphate <=> Diphosphate + dTDP-glucose (R02328, EC 2.7.7.24). Catalysed by glucose-1-phosphate thymidylyltransferase: N008_05845, N008_06830, N008_07530.
2) dTDP-glucose => dTDP-4-oxo-6-deoxy-D-glucose. dTDP-glucose <=> dTDP-4-oxo-6-deoxy-D-glucose + H2O (R06513, EC 4.2.1.46). Catalysed by dTDP-glucose 4,6-dehydratase: N008_04005, N008_07540.
3) dTDP-4-oxo-6-deoxy-D-glucose <=> dTDP-4-dehydro-beta-L-rhamnose (R06514, EC 5.1.3.13). Catalysed by dTDP-4-dehydrorhamnose 3,5-epimerase: N008_01560, N008_10450.
4) dTDP-4-dehydro-beta-L-rhamnose => dTDP-L-rhamnose. dTDP-L-rhamnose + NADP+ <=> dTDP-4-dehydro-beta-L-rhamnose + NADPH + H+ (R02777, EC 1.1.1.133). Catalysed by dTDP-4-dehydrorhamnose reductase: N008_04635, N008_12160.

Modules complete in this genome:
* dTDP-L-Rha biosynthesis, Glc-1P => dTDP-L-Rha (M00793)
